SRR9220773.asm1 (Gibbons-Lab/2021_microbiome_course_data): Transport, Outer Membrane
Organism: an organism or community that the file does not name
22 reactions.
The model file names no subsystems; reactions are grouped by the subsystem or pathway that their identifiers have in BiGG, VMH, KEGG or MetaCyc, so a group may be only a fragment of its pathway.

reaction | equation | compartment | EC | gene rule | PMID
25DKGLCNtex: 2 5 diketo D gluconate transport via diffusion  extracellular to periplasm | 2,5-diketo-D-gluconate [extracellular space] ⇌ 2,5-diketo-D-gluconate [periplasm] | several | - | - | -
3OXOADPt_ex: 3OXOADPt LPAREN ex RPAREN | 3-Oxoadipate [extracellular space] ⇌ 3-Oxoadipate [periplasm] | several | - | - | -
4OXPTNtex: 4 Oxopentanoate transport via diffusion | 4 Oxopentanoate [extracellular space] ⇌ 4 Oxopentanoate [periplasm] | several | - | - | -
ADNtex: Adenosine transport via diffusion (extracellular to periplasm) | Adenosine [extracellular space] ⇌ Adenosine [periplasm] | several | - | - | -
BZALCtex: Benzyl alcohol transport via diffusion (extraorganism to periplasm) | Benzyl alcohol [periplasm] ⇌ Benzyl alcohol [extracellular space] | several | - | - | -
COt_1: Co transport via diffusion (extracellular to periplasm) | Carbon monoxide [extracellular space] ⇌ Carbon monoxide [periplasm] | several | - | none (spontaneous) | -
CREATtex: Creatine transport via diffusion  extracellular to periplasm | Creatine cytosol [extracellular space] ⇌ Creatine cytosol [periplasm] | several | - | - | -
CRTNtex: Creatinine transport via diffusion  extracellular to periplasm | Creatinine [extracellular space] ⇌ Creatinine [periplasm] | several | - | - | -
FE3DCITtonex: Ferric-dicitrate transport via ton system (extracellular) | Fe(III)dicitrate [extracellular space] + H+ [periplasm] → Fe(III)dicitrate [periplasm] + H+ [cytosol] | several | - | - | -
FEENTERtonex: Fe-enterobactin transport via ton system (extracellular) | Fe-enterobactin [extracellular space] + H+ [periplasm] → Fe-enterobactin [periplasm] + H+ [cytosol] | several | - | - | -
GLUTARtex: Glutarate transport via diffusion  extracellular to periplasm | Glutarate [extracellular space] ⇌ Glutarate [periplasm] | several | - | - | -
HCO3tex: Bicarbonate transport via diffusion (extracellular to periplasm) | Bicarbonate [extracellular space] ⇌ Bicarbonate [periplasm] | several | - | - | -
MALTHXtexi: Maltohexaose transport via diffusion (extracellular to periplasm) irreversible | Maltohexaose [extracellular space] → Maltohexaose [periplasm] | several | - | - | -
MALTtexi: MaltoseMaltotriose transport via diffusion (extracellular to periplasm) irreversible | Maltose [extracellular space] → Maltose [periplasm] | several | - | - | -
PEALtex: Phenylethanol transport difusion | Phenylethyl alcohol [extracellular space] ⇌ Phenylethyl alcohol [periplasm] | several | - | - | -
RHA101tex: R 3 Hydroxy acid transport diffusion C101  extracellular to periplasm | 3 Hydroxy 4Z decenic acid [periplasm] ⇌ 3 Hydroxy 4Z decenic acid [extracellular space] | several | - | - | -
RHA140tex: R 3 Hydroxy acid transport diffusion C140  extracellularperiplasm | 3 Hydroxytetradecanoic acid [periplasm] ⇌ 3 Hydroxytetradecanoic acid [extracellular space] | several | - | - | -
RHA50tex: R 3 Hydroxy acid transport diffusion C50  extracellular to periplasm | 3 Hydroxypentanoic acid [periplasm] ⇌ 3 Hydroxypentanoic acid [extracellular space] | several | - | - | -
RHA80tex: R 3 Hydroxy acid transport diffusion C80  extracellular to periplasm | 3 hydroxyoctanoic acid [periplasm] ⇌ 3 hydroxyoctanoic acid [extracellular space] | several | - | - | -
SALCHS4FEtonex: Salmochelin S4 Fe III transport via ton system extracellular | H+ [periplasm] + Salmochelin-S4-Fe-III [extracellular space] → H+ [cytosol] + Salmochelin-S4-Fe-III [periplasm] | several | - | - | -
TNTtex: Trinitrotoluene transport via diffusion  extracellular to periplasm  irreversible | 2 4 6 Trinitrotoluene [extracellular space] → 2 4 6 Trinitrotoluene [periplasm] | several | - | - | -
URItex: Uridine transport via diffusion (extracellular to periplasm) | Uridine [extracellular space] ⇌ Uridine [periplasm] | several | - | - | -